Anaerobic in Clostridium acetobutylicum ATCC 824
Subsystem of Cacetobut_824 (ErlonMendes/Engenharia-Quimica-MATLAB), a genome-scale metabolic model of Clostridium acetobutylicum ATCC 824. It holds 5 reactions and 5 genes.

1. 2-Hydroxybutyrate:NAD+ oxidoreductase
   NAD+ + 2-Hydroxybutyrate <=> H+ + NADH + 2-Oxobutanoate  (cytoplasm)
   Genes: CAC0267 or CAC3552

2. 3-Mercaptolactate:NAD+ oxidoreductase
   NAD+ + 3-Mercaptolactate <=> H+ + NADH + Mercaptopyruvate  (cytoplasm)
   Genes: CAC0267 or CAC3552

3. thiamine-phosphate kinase
   ATP + Thiamin monophosphate <=> ADP + Thiamine diphosphate  (cytoplasm)
   Genes: CAC0809

4. glycerol-3-phosphate dehydrogenase (ubiquinone-8)
   Ubiquinone-8 + Glycerol 3-phosphate <=> Dihydroxyacetone phosphate + Ubiquinol-8  (cytoplasm)
   Genes: CAC1322 or CAC0012

5. glycerol-3-phosphate dehydrogenase (menaquinone-8)
   Glycerol 3-phosphate + Menaquinone 7 <=> Dihydroxyacetone phosphate + Menaquinol 7  (cytoplasm)
   Genes: CAC1322 or CAC0012